One subsystem of EMBL GEMs Halomonas pantelleriensis AAP, a genome-scale metabolic model of Halomonas pantelleriensis AAP: 11 reactions and 8 genes.
The model file names no subsystems; reactions are grouped by the subsystem or pathway that their identifiers have in BiGG, VMH, KEGG or MetaCyc, so a group may be only a fragment of its pathway.

1. Murein D,D-carboxypeptidase (murein5p3p) (periplasm), EC 3.4.16.4
   H2O + Two linked disacharide pentapeptide and tripeptide murein units (uncrosslinked, middle of chain) -> D-Alanine + Two linked disacharide tetrapeptide and tripeptide murein units (uncrosslinked, middle of chain)  (periplasm)
   Genes: WP_089657879.1 or WP_089659412.1 or WP_089660304.1

2. Murein polymerizing transglycosylase
   2 Undecaprenyl-diphospho-N-acetylmuramoyl-(N-acetylglucosamine)-L-ala-D-glu-meso-2,6-diaminopimeloyl-D-ala-D-ala [cytosol] -> 2 H+ [cytosol] + 2 Undecaprenyl diphosphate [cytosol] + Two linked disacharide pentapeptide murein units (uncrosslinked, middle of chain) [periplasm]
   Genes: WP_089658869.1 or WP_089659163.1 or (WP_089659163.1 and WP_089659769.1)

3. Murein crosslinking transpeptidase 1A:(A2pm->D-ala) (periplasm)
   Two linked disacharide pentapeptide murein units (uncrosslinked, middle of chain) -> D-Alanine + Two disacharide linked murein units, pentapeptide crosslinked tetrapeptide (A2pm->D-ala) (middle of chain)  (periplasm)
   Genes: WP_089658526.1 or WP_089658869.1 or WP_089659163.1 or WP_089660312.1

4. Murein D,D-carboxypeptidase (murein5px4p) (periplasm), EC 3.4.16.4
   H2O + Two disacharide linked murein units, pentapeptide crosslinked tetrapeptide (A2pm->D-ala) (middle of chain) -> D-Alanine + Two disacharide linked murein units, tetrapeptide corsslinked tetrapeptide (A2pm->D-ala) (middle of chain)  (periplasm)
   Genes: WP_089657879.1 or WP_089659412.1 or WP_089660304.1

5. Murein crosslinking transpeptidase 1B:(A2pm->A2pm) (periplasm)
   Two linked disacharide pentapeptide murein units (uncrosslinked, middle of chain) -> D-Alanyl-D-alanine + Two disacharide linked murein units, pentapeptide corsslinked tripeptide (A2pm->A2pm) (middle of chain)  (periplasm)
   Genes: WP_089658869.1 or WP_089659163.1

6. Murein L,D-carboxypeptidase (murein5px3p) (periplasm), EC 3.4.17.13
   H2O + Two disacharide linked murein units, pentapeptide corsslinked tripeptide (A2pm->A2pm) (middle of chain) -> D-Alanyl-D-alanine + Two disacharide linked murein units, tripeptide crosslinked tripeptide (A2pm->A2pm) (middle of chain)  (periplasm)

7. Murein D,D-carboxypeptidase (murein5p5p) (periplasm), EC 3.4.16.4
   H2O + Two linked disacharide pentapeptide murein units (uncrosslinked, middle of chain) -> D-Alanine + Two linked disacharide pentapeptide and tetrapeptide murein units (uncrosslinked, middle of chain)  (periplasm)
   Genes: WP_089657879.1 or WP_089659412.1 or WP_089660304.1

8. Murein D,D-carboxypeptidase (murein5p4p) (periplasm), EC 3.4.16.4
   H2O + Two linked disacharide pentapeptide and tetrapeptide murein units (uncrosslinked, middle of chain) -> D-Alanine + Two linked disacharide tetrapeptide murein units (uncrosslinked, middle of chain)  (periplasm)
   Genes: WP_089657879.1 or WP_089659412.1 or WP_089660304.1

9. Murein polymerizing transglycosylase 2 (three linked units)
   Undecaprenyl-diphospho-N-acetylmuramoyl-(N-acetylglucosamine)-L-ala-D-glu-meso-2,6-diaminopimeloyl-D-ala-D-ala [cytosol] + Two linked disacharide pentapeptide murein units (uncrosslinked, middle of chain) [periplasm] -> H+ [cytosol] + Undecaprenyl diphosphate [cytosol] + Three linked disacharide pentapeptide murein units (uncrosslinked, middle of chain) [periplasm]
   Genes: WP_089658869.1 or WP_089659163.1 or (WP_089659163.1 and WP_089659769.1)

10. Murein crosslinking transpeptidase 1A:(A2pm->D-ala) (periplasm)
   Three linked disacharide pentapeptide murein units (uncrosslinked, middle of chain) -> 2 D-Alanine + Three disacharide linked murein units (pentapeptide crosslinked tetrapeptide (A2pm->D-ala) tetrapeptide corsslinked tetrapeptide (A2pm->D-ala)) (middle of chain)  (periplasm)
   Genes: WP_089658526.1 or WP_089658869.1 or WP_089659163.1 or WP_089660312.1

11. Murein D,D-carboxypeptidase (murein5px4px4p) (periplasm), EC 3.4.16.4
   H2O + Three disacharide linked murein units (pentapeptide crosslinked tetrapeptide (A2pm->D-ala) tetrapeptide corsslinked tetrapeptide (A2pm->D-ala)) (middle of chain) -> D-Alanine + Three disacharide linked murein units (tetrapeptide crosslinked tetrapeptide (A2pm->D-ala) & tetrapeptide corsslinked tetrapeptide (A2pm->D-ala)) (middle of chain)  (periplasm)
   Genes: WP_089657879.1 or WP_089659412.1 or WP_089660304.1

Genes: WP_089658526.1, WP_089658869.1, WP_089659163.1, WP_089660312.1, WP_089657879.1, WP_089659412.1, WP_089660304.1, WP_089659769.1

Subsystem: Murein Biosynthesis